One subsystem of AGORA2 Acinetobacter baumannii AB 2007 16 25 01 7, a genome-scale metabolic model of Acinetobacter baumannii AB 2007 16 25 01 7, version 2.01: 7 reactions and 9 genes.

- Menaquinol 8 + Phosphoadenosine phosphosulfate → 2 H+ + Menaquinone 8 + adenosine 3,5-bismonophosphate(4-) + Sulfite in the cytosol. Adenosine phosphosulfate reductase (Menaquinol) (EC 1.8.4.8), encoded by 1221253.3.3407_12.peg.
- AMP + FAD + 2 H+ + Sulfite ⇌ 5-adenylyl sulfate(2-) + FADH2 in the cytosol. AMP,sulfite:(FAD) oxidoreductase (EC 1.8.99.2), encoded by B749_RS0115385 and B749_RS0115390. MetaNetX MNXR85785.
- 5 H+ + 3 NADPH + Sulfite → 3 H2O + Hydrogen sulfide + 3 NADP+ in the cytosol. sulfite reductase (NADPH2) (EC 1.8.1.2), encoded by 1221253.3.3338_14.peg.
- ATP + GTP + H2O + sulfate → 5-adenylyl sulfate(2-) + GDP + phosphate + Diphosphate in the cytosol. Sulfate adenyltransferase (EC 2.7.7.4), encoded by B749_RS0101960 and B749_RS0101955. MetaNetX MNXR69878.
- Reduced FMN + O2 + Taurine → Aminoacetaldehyde + FMN + H2O + H+ + Sulfite in the cytosol. FMN-dependent monooxygenase taurine, encoded by B749_RS0110430. MetaNetX MNXR82821.
- H2O + Phosphoadenosine phosphosulfate + Reduced thioredoxin → AMP + 2 H+ + phosphate + Sulfite + Oxidized thioredoxin in the cytosol. AMP,sulfite:thioredoxin-disulfide oxidoreductase(adenosine-5-phosphosulfate-forming) (EC 1.8.4.10), encoded by B749_RS0117525 and B749_RS0117525. MetaNetX MNXR81713.
- H+ + NADPH + Oxidized thioredoxin ⇌ NADP+ + Reduced thioredoxin in the cytosol. Thioredoxin reductase (EC 1.8.1.9), encoded by B749_RS0107490. MetaNetX MNXR84310.

Subsystem: Sulfur metabolism